AGORA2 Escherichia coli KTE166: Unassigned
Organism: Escherichia coli KTE166
5 reactions and 8 genes.

reaction | equation | compartment | EC | gene rule | PMID
Propanoate:CoA ligase (AMP-forming) irreversible | ATP + H+ + Propionate -> Propinol adenylate + Diphosphate | cytosol | - | WKI_RS01730 or WP_000078239.1 | -
Propinol Adenylate:Coa Ligase (AMP-Forming) Ec:6.2.1.17 Ec:6.2.1.1 | Propinol adenylate + CoA <-> AMP + H+ + Propanoyl-CoA | cytosol | 6.2.1.17 | WKI_RS01730 or WP_000078239.1 | -
ATP:(R)-Glycerate 3-Phosphotransferase Ec:2.7.1.31 | ATP + D-glycerate -> 3-Phospho-D-glycerate + ADP + H+ | cytosol | 2.7.1.31 | (WP_001299453.1 or WKI_RS19550) or (WKI_RS10010 or WP_000789751.1 or WKI_RS13715) | -
Isocitrate:NADP+ Oxidoreductase (Decarboxylating) Ec:1.1.1.42 | Isocitrate + NADP+ <-> oxalatosuccinate(3-) + H+ + NADPH | cytosol | 1.1.1.42 | WKI_RS16320 | -
Oxalosuccinate:NADP+ Oxidoreductase (Decarboxylating) Ec:1.1.1.42 | oxalatosuccinate(3-) + H+ -> 2-Oxoglutarate + CO2 | cytosol | 1.1.1.42 | WKI_RS16320 | -

Genes: WKI_RS16320, WKI_RS01730, WP_000078239.1, WP_001299453.1, WKI_RS19550, WKI_RS10010, WP_000789751.1, WKI_RS13715